One subsystem of 39490.0 (lanl/friendlyNets), a genome-scale metabolic model of Eubacterium ramulus: 5 reactions and 5 genes.
The model file names no subsystems; reactions are grouped by the subsystem or pathway that their identifiers have in BiGG, VMH, KEGG or MetaCyc, so a group may be only a fragment of its pathway.

- Molybdate [extracellular space] + H2O [cytosol] + ATP [cytosol] => Molybdate [cytosol] + ADP [cytosol] + Phosphate [cytosol] + H+ [cytosol]. ATP phosphohydrolase (molybdate-importing) (EC 3.6.3.29, 3.A.1.8.-), encoded by WP_270367323.1.
- 5'-O-{[({[(5aR,8R,9aR)-2-amino-4-oxo-6-sulfanyl-7-sulfido-3,5,5a,8,9a,10-hexahydro-4H-pyrano[3,2-g]pteridin-8-yl]methoxy}phosphinato)oxy]phosphinato}adenosine + H+ + Molybdate => Mo-molybdopterin + H2O + AMP in the cytosol. adenylyl-molybdopterin:molybdate molybdate transferase (AMP-forming) (EC 2.10.1.1), encoded by WP_109214863.1.
- A(H2) + S-Adenosyl-L-methionine + GTP <=> 5'-Deoxyadenosine + an oxidized electron carrier + (8S)-3',8-cyclo-7,8-dihydroguanosine 5'-triphosphate + L-Methionine + H+ in the cytosol. rxn45425_c0 (EC 4.1.99.22), encoded by WP_270363311.1.
- H2O + (8S)-3',8-cyclo-7,8-dihydroguanosine 5'-triphosphate <=> 8-amino-2,12,12-trihydroxy-4,4a,5a,6,9,10,11,11a,12,12a-decahydro-[1,3,2]dioxaphosphinino[4',5':5,6]pyrano[3,2-g]pteridine 2-oxide + PPi in the cytosol. rxn45996_c0 (EC 4.6.1.17), encoded by WP_109214864.1.
- Molybdopterin + ATP <=> PPi + 5'-O-{[({[(5aR,8R,9aR)-2-amino-4-oxo-6-sulfanyl-7-sulfido-3,5,5a,8,9a,10-hexahydro-4H-pyrano[3,2-g]pteridin-8-yl]methoxy}phosphinato)oxy]phosphinato}adenosine in the cytosol. ATP:molybdopterin adenylyltransferase (EC 2.7.7.75), encoded by WP_118702881.1.

Genes: WP_270367323.1, WP_270363311.1, WP_109214864.1, WP_109214863.1, WP_118702881.1

Subsystem: molybdenum cofactor biosynthesis